Pathway: Metabolic pathways - Vibrio kanaloae (part 7 of 8)
KEGG pathway vka01100
Organism: Vibrio kanaloae (Prokaryotes > Bacteria > other Gammaproteobacteria > Vibrio)
Projected from a reference pathway through KEGG orthologs, so not all of it need apply to this organism.

Further reactions
* Dimethylallyl diphosphate <=> tRNA containing 6-isopentenyladenosine. Dimethylallyl diphosphate + tRNA adenine <=> Diphosphate + tRNA containing 6-isopentenyladenosine (R01122, EC 2.5.1.75). Catalysed by tRNA dimethylallyltransferase: miaA (BTD91_05040).
* 3-Methyl-2-oxobutanoic acid <=> L-Valine. L-Valine + Pyruvate <=> 3-Methyl-2-oxobutanoic acid + L-Alanine (R01215, EC 2.6.1.66). Catalysed by valine--pyruvate aminotransferase: BTD91_06205; alanine-synthesizing transaminase: BTD91_10990.
* 2-Oxobutanoate <=> Propanoyl-CoA. 2-Oxobutanoate + CoA <=> Propanoyl-CoA + Formate (R06987, EC 2.3.1.54). Catalysed by formate C-acetyltransferase: pflB.
* D-Fructose <=> D-Fructose 6-phosphate. ATP + D-Fructose <=> ADP + D-Fructose 6-phosphate (R00760, EC 2.7.1.4). Catalysed by fructokinase: BTD91_16390.
* D-Fructose 1-phosphate <=> Glycerone phosphate. D-Fructose 1-phosphate <=> Glycerone phosphate + D-Glyceraldehyde (R02568, EC 4.1.2.13). Catalysed by fructose-bisphosphate aldolase, class II: fbaA.
* D-Fructose 1-phosphate <=> D-Fructose 1,6-bisphosphate. ATP + D-Fructose 1-phosphate <=> ADP + D-Fructose 1,6-bisphosphate (R13203, EC 2.7.1.56). Catalysed by 1-phosphofructokinase: pfkB (BTD91_14830).
* D-Fructose <=> D-Fructose 1-phosphate. Protein N(pi)-phospho-L-histidine + D-Fructose <=> Protein histidine + D-Fructose 1-phosphate (R03232, EC 2.7.1.202). Catalysed by fructose PTS system EIIBC or EIIC component: fruA (BTD91_14835).
* alpha-D-Glucose <=> beta-D-Glucose (R01602, EC 5.1.3.3). Catalysed by aldose 1-epimerase: galM.
* alpha-D-Glucose 6-phosphate <=> alpha-D-Glucose. Protein N(pi)-phospho-L-histidine + D-Glucose <=> Protein histidine + alpha-D-Glucose 6-phosphate (R02738, EC 2.7.1.199). Catalysed by sugar PTS system EIIA component: crr (BTD91_02510); glucose PTS system EIICB or EIICBA component: ptsG (BTD91_01425).
* CTP <=> CMP. CTP + H2O <=> CMP + Diphosphate (R00515, EC 3.6.1.9, 3.6.1.-). Catalysed by nucleoside triphosphate diphosphatase: mazG; nucleoside triphosphate pyrophosphatase: maf (BTD91_04685).
* CMP <=> Cytosine. CMP + H2O <=> Cytosine + D-Ribose 5-phosphate (R00510, EC 3.2.2.10). Catalysed by pyrimidine/purine-5'-nucleotide nucleosidase: BTD91_02985.
* CMP <=> Cytidine. CMP + H2O <=> Cytidine + Orthophosphate (R00511, EC 3.1.3.5, 3.1.3.-). Catalysed by 5'-nucleotidase: BTD91_20375; 5'/3'-nucleotidase: surE; pyrimidine 5'-nucleotidase: yjjG (BTD91_14970); 5'-nucleotidase / UDP-sugar diphosphatase: BTD91_09850.
* Cytidine <=> Uridine. Cytidine + H2O <=> Uridine + Ammonia (R01878, EC 3.5.4.5). Catalysed by cytidine deaminase: cdd (BTD91_12890).
* Cytidine <=> Cytosine. Cytidine + Orthophosphate <=> Cytosine + alpha-D-Ribose 1-phosphate (R02296, EC 2.4.2.2). Catalysed by purine/pyrimidine-nucleoside phosphorylase: BTD91_16790.
* CMP <=> Cytidine. ATP + Cytidine <=> ADP + CMP (R00513, EC 2.7.1.48). Catalysed by uridine kinase: udk (BTD91_01530).
* CMP <=> Cytidine. UTP + Cytidine <=> UDP + CMP (R00516). Catalysed by uridine kinase: udk.
* CMP <=> Cytidine. GTP + Cytidine <=> GDP + CMP (R00517, EC 2.7.1.48). Catalysed by uridine kinase: udk.
* CMP <=> Cytidine. dATP + Cytidine <=> dADP + CMP (R01548). Catalysed by uridine kinase: udk.
* CMP <=> Cytidine. dGTP + Cytidine <=> dGDP + CMP (R02091). Catalysed by uridine kinase: udk.
* CMP <=> Cytidine. dCTP + Cytidine <=> dCDP + CMP (R02371). Catalysed by uridine kinase: udk.
* CMP <=> Cytidine. dUTP + Cytidine <=> dUDP + CMP (R02372). Catalysed by uridine kinase: udk.
* CDP <=> CMP. ATP + CMP <=> ADP + CDP (R00512, EC 2.7.4.25). Catalysed by CMP/dCMP kinase: cmk (BTD91_11475).
* dUDP <=> dUMP. ATP + dUMP <=> ADP + dUDP (R02098, EC 2.7.4.9). Catalysed by dTMP kinase: BTD91_01440.
* dUMP <=> dCMP. dCMP + H2O <=> dUMP + Ammonia (R01663, EC 3.5.4.12). Catalysed by dCMP deaminase: BTD91_18790.
* dUTP <=> UTP. UTP + Formate <=> dUTP + CO2 + H2O (R11635, EC 1.1.98.6). Catalysed by ribonucleoside-triphosphate reductase (formate): nrdD.
* CTP <=> dCTP. CTP + Formate <=> dCTP + CO2 + H2O (R11636, EC 1.1.98.6). Catalysed by ribonucleoside-triphosphate reductase (formate): nrdD.
* Glutaconyl-1-CoA <=> Crotonoyl-CoA. Glutaconyl-1-CoA <=> Crotonoyl-CoA + CO2 (R03028, EC 1.3.8.6, 7.2.4.5). Catalysed by carboxybiotin decarboxylase: BTD91_08990.
* L-Serine <=> D-Serine (R00589, EC 5.1.1.10). Catalysed by amino-acid racemase: BTD91_17810; amino-acid racemase: alr.
* D-Serine <=> Pyruvate. D-Serine <=> Pyruvate + Ammonia (R00221, EC 4.3.1.18). Catalysed by D-serine dehydratase: BTD91_14360.
* L-Serine <=> Dehydroalanine. L-Serine <=> Dehydroalanine + H2O (R00590, EC 4.3.1.17). Catalysed by L-serine dehydratase: BTD91_12500, BTD91_15355.
* L-Serine <=> 5,10-Methylenetetrahydromethanopterin. L-Serine + 5,6,7,8-Tetrahydromethanopterin <=> 5,10-Methylenetetrahydromethanopterin + Glycine + H2O (R09099, EC 2.1.2.1). Catalysed by glycine hydroxymethyltransferase: BTD91_02905, BTD91_20540.
* D-Glycerate <=> 2-Hydroxy-3-oxopropanoate. D-Glycerate + NAD+ <=> 2-Hydroxy-3-oxopropanoate + NADH + H+ (R01745, EC 1.1.1.60). Catalysed by 2-hydroxy-3-oxopropionate reductase: BTD91_16600.
* D-Glycerate <=> 2-Hydroxy-3-oxopropanoate. D-Glycerate + NADP+ <=> 2-Hydroxy-3-oxopropanoate + NADPH + H+ (R01747, EC 1.1.1.60). Catalysed by 2-hydroxy-3-oxopropionate reductase: BTD91_16600.
* Chitin <=> N-Acetyl-D-glucosamine. Chitin + H2O <=> N-Acetyl-D-glucosamine + Chitin (R01206, EC 3.2.1.14). Catalysed by chitinase: BTD91_16800.
* Chitin <=> Chitobiose. Chitin + H2O <=> Chitobiose + Chitin (R02334, EC 3.2.1.14). Catalysed by chitinase: BTD91_16800.
* Chitobiose <=> N-Acetyl-D-glucosamine. Chitobiose + H2O <=> 2 N-Acetyl-D-glucosamine (R00022, EC 3.2.1.52). Catalysed by beta-N-acetylhexosaminidase: nagZ (BTD91_03605); hexosaminidase: BTD91_09250, BTD91_10310, BTD91_17490.
* Chitobiose <=> N-Acetyl-alpha-D-glucosamine 1-phosphate. Chitobiose + Orthophosphate <=> N-Acetyl-D-glucosamine + N-Acetyl-alpha-D-glucosamine 1-phosphate (R09942, EC 2.4.1.280). Catalysed by N,N'-diacetylchitobiose phosphorylase: BTD91_09245.
* Uroporphyrinogen I <=> Coproporphyrinogen I. Uroporphyrinogen I <=> Coproporphyrinogen I + 4 CO2 (R04972, EC 4.1.1.37). Catalysed by uroporphyrinogen decarboxylase: hemE.
* Heme <=> Heme O. Heme + H2O + trans,trans-Farnesyl diphosphate <=> Heme O + Diphosphate (R07411, EC 2.5.1.141). Catalysed by heme o synthase: cyoE (BTD91_11320), BTD91_15500.
* Heme O <=> Heme A. Heme O + H2O + 2 Acceptor <=> Heme A + 2 Reduced acceptor (R07412, EC 1.17.99.9). Catalysed by heme a synthase: BTD91_15505.
* Hydroxyproline <=> L-1-Pyrroline-3-hydroxy-5-carboxylate. Hydroxyproline + NAD+ <=> L-1-Pyrroline-3-hydroxy-5-carboxylate + NADH + H+ (R03291, EC 1.5.1.2). Catalysed by pyrroline-5-carboxylate reductase: BTD91_08500.
* Hydroxyproline <=> L-1-Pyrroline-3-hydroxy-5-carboxylate. Hydroxyproline + NADP+ <=> L-1-Pyrroline-3-hydroxy-5-carboxylate + NADPH + H+ (R03293, EC 1.5.1.2). Catalysed by pyrroline-5-carboxylate reductase: BTD91_08500.
* alpha-D-Ribose 1-phosphate <=> D-Ribose 5-phosphate (R01057, EC 5.4.2.2, 5.4.2.7). Catalysed by phosphoglucomutase: pgm; phosphopentomutase: BTD91_09510.
* UMP <=> UTP. UTP + H2O <=> UMP + Diphosphate (R00662, EC 3.6.1.9, 3.6.1.-). Catalysed by nucleoside triphosphate diphosphatase: mazG; nucleoside triphosphate pyrophosphatase: maf; UTP pyrophosphatase: BTD91_13075.
* UMP <=> Uridine. UMP + H2O <=> Uridine + Orthophosphate (R00963, EC 3.1.3.5, 3.1.3.-). Catalysed by 5'-nucleotidase: BTD91_20375; 5'/3'-nucleotidase: surE; pyrimidine 5'-nucleotidase: yjjG; 5'-nucleotidase / UDP-sugar diphosphatase: BTD91_09850.
* UMP <=> Uracil. UMP + Diphosphate <=> Uracil + 5-Phospho-alpha-D-ribose 1-diphosphate (R00966, EC 2.4.2.9). Catalysed by uracil phosphoribosyltransferase: upp (BTD91_02645).
* UMP <=> Uridine. UTP + Uridine <=> UDP + UMP (R00967). Catalysed by uridine kinase: udk.
* UMP <=> Uridine. GTP + Uridine <=> GDP + UMP (R00968, EC 2.7.1.48). Catalysed by uridine kinase: udk.
* UMP <=> Uridine. ITP + Uridine <=> IDP + UMP (R00970). Catalysed by uridine kinase: udk.
* UMP <=> Uridine. dGTP + Uridine <=> dGDP + UMP (R01880). Catalysed by uridine kinase: udk.
* UMP <=> Uridine. dTTP + Uridine <=> dTDP + UMP (R02097). Catalysed by uridine kinase: udk.
* UMP <=> Uridine. dCTP + Uridine <=> dCDP + UMP (R02327). Catalysed by uridine kinase: udk.
* UMP <=> Uridine. dUTP + Uridine <=> dUDP + UMP (R02332). Catalysed by uridine kinase: udk.
* UMP <=> Uracil. UMP + H2O <=> Uracil + D-Ribose 5-phosphate (R12955, EC 3.2.2.10). Catalysed by pyrimidine/purine-5'-nucleotide nucleosidase: BTD91_02985.
* Riboflavin <=> FMN. FMN + H2O <=> Riboflavin + Orthophosphate (R00548, EC 3.1.3.102). Catalysed by FMN hydrolase / 5-amino-6-(5-phospho-D-ribitylamino)uracil phosphatase: yigB.
* Thiamin diphosphate <=> Thiamin monophosphate. Thiamin diphosphate + H2O <=> Thiamin monophosphate + Orthophosphate (R00615, EC 3.6.1.-). Catalysed by ribosome biogenesis GTPase / thiamine phosphate phosphatase: rsgA.
* Thiamin diphosphate <=> Thiamin triphosphate. Thiamin diphosphate + ADP <=> Thiamin triphosphate + AMP (R11319, EC 2.7.4.3). Catalysed by adenylate kinase: adk.
* Inositol 1-phosphate <=> myo-Inositol. Inositol 1-phosphate + H2O <=> myo-Inositol + Orthophosphate (R01185, EC 3.1.3.25). Catalysed by myo-inositol-1(or 4)-monophosphatase: suhB.
* Menaquinone <=> Menaquinol. Menaquinone + H+ + NADH <=> Menaquinol + NAD+ (R02964, EC 1.6.5.2). Catalysed by NAD(P)H dehydrogenase (quinone): wrbA (BTD91_02625).
* 2-Polyprenyl-6-methoxyphenol <=> 2-Polyprenyl-6-methoxy-1,4-benzoquinone. 2-Polyprenyl-6-methoxyphenol + Oxygen <=> 2-Polyprenyl-6-methoxy-1,4-benzoquinone + H2O (R08773, EC 1.14.13.-). Catalysed by 2-octaprenyl-6-methoxyphenol hydroxylase: ubiH.
* 2-Polyprenyl-6-methoxy-1,4-benzoquinone <=> 2-Polyprenyl-3-methyl-6-methoxy-1,4-benzoquinone. 2-Polyprenyl-6-methoxy-1,4-benzoquinone + S-Adenosyl-L-methionine <=> 2-Polyprenyl-3-methyl-6-methoxy-1,4-benzoquinone + S-Adenosyl-L-homocysteine (R08774). Catalysed by demethylmenaquinone methyltransferase / 2-methoxy-6-polyprenyl-1,4-benzoquinol methylase: ubiE.
* 2-Polyprenyl-3-methyl-6-methoxy-1,4-benzoquinone <=> 2-Polyprenyl-3-methyl-5-hydroxy-6-methoxy-1,4-benzoquinone. 2-Polyprenyl-3-methyl-6-methoxy-1,4-benzoquinone + Reduced acceptor + Oxygen <=> 2-Polyprenyl-3-methyl-5-hydroxy-6-methoxy-1,4-benzoquinone + Acceptor + H2O (R08775, EC 1.14.13.-). Catalysed by 3-demethoxyubiquinol 3-hydroxylase: BTD91_10115.
* Links Ubiquinol and Ubiquinone. 2 Ubiquinol + Oxygen + 4 H+ <=> 2 Ubiquinone + 2 H2O + 4 H+ (R11325, EC 7.1.1.7). Catalysed by cytochrome bd ubiquinol oxidase subunit I: cydA (BTD91_01060), BTD91_13025; cytochrome bd ubiquinol oxidase subunit II: cydB (BTD91_01055), cydB (BTD91_13030).
* Links Ubiquinol and Ubiquinone. 2 Ubiquinol + Oxygen + 8 H+ <=> 2 Ubiquinone + 2 H2O + 8 H+ (R11335, EC 7.1.1.3). Catalysed by cytochrome o ubiquinol oxidase subunit II: cyoA (BTD91_11300); cytochrome o ubiquinol oxidase subunit I: cyoB (BTD91_11305).
* L-Aspartate 4-semialdehyde <=> Carboxynorspermidine. 1,3-Diaminopropane + L-Aspartate 4-semialdehyde + NADPH + H+ <=> Carboxynorspermidine + H2O + NADP+ (R09080, EC 1.5.1.43). Catalysed by carboxynorspermidine synthase: BTD91_00725.
* Carboxynorspermidine <=> Norspermidine. Carboxynorspermidine <=> Norspermidine + CO2 (R09082, EC 4.1.1.96). Catalysed by carboxynorspermidine decarboxylase: nspC (BTD91_00720).
* meso-2,6-Diaminoheptanedioate <=> UDP-N-acetylmuramoyl-L-alanyl-gamma-D-glutamyl-meso-2,6-diaminopimelate. ATP + UDP-N-acetylmuramoyl-L-alanyl-D-glutamate + meso-2,6-Diaminoheptanedioate <=> ADP + Orthophosphate + UDP-N-acetylmuramoyl-L-alanyl-gamma-D-glutamyl-meso-2,6-diaminopimelate (R02788, EC 6.3.2.13). Catalysed by UDP-N-acetylmuramoyl-L-alanyl-D-glutamate--2,6-diaminopimelate ligase: murE (BTD91_04110).
* UDP-N-acetylmuramoyl-L-alanyl-gamma-D-glutamyl-meso-2,6-diaminopimelate <=> UDP-N-acetylmuramoyl-L-alanyl-D-glutamyl-6-carboxy-L-lysyl-D-alanyl-D-alanine. ATP + UDP-N-acetylmuramoyl-L-alanyl-gamma-D-glutamyl-meso-2,6-diaminopimelate + D-Alanyl-D-alanine <=> ADP + Orthophosphate + UDP-N-acetylmuramoyl-L-alanyl-D-glutamyl-6-carboxy-L-lysyl-D-alanyl-D-alanine (R04617, EC 6.3.2.10). Catalysed by UDP-N-acetylmuramoyl-tripeptide--D-alanyl-D-alanine ligase: murF (BTD91_04105).
* UDP-N-acetylmuramoyl-L-alanyl-D-glutamyl-6-carboxy-L-lysyl-D-alanyl-D-alanine <=> Undecaprenyl-diphospho-N-acetylmuramoyl-L-alanyl-D-glutamyl-meso-2,6-diaminopimeloyl-D-alanyl-D-alanine. UDP-N-acetylmuramoyl-L-alanyl-D-glutamyl-6-carboxy-L-lysyl-D-alanyl-D-alanine + di-trans,poly-cis-Undecaprenyl phosphate <=> UMP + Undecaprenyl-diphospho-N-acetylmuramoyl-L-alanyl-D-glutamyl-meso-2,6-diaminopimeloyl-D-alanyl-D-alanine (R05630, EC 2.7.8.13). Catalysed by phospho-N-acetylmuramoyl-pentapeptide-transferase: mraY (BTD91_04100).
* Undecaprenyl-diphospho-N-acetylmuramoyl-L-alanyl-D-glutamyl-meso-2,6-diaminopimeloyl-D-alanyl-D-alanine <=> Undecaprenyl-diphospho-N-acetylmuramoyl-(N-acetylglucosamine)-L-alanyl-D-glutamyl-meso-2,6-diaminopimeloyl-D-alanyl-D-alanine. Undecaprenyl-diphospho-N-acetylmuramoyl-L-alanyl-D-glutamyl-meso-2,6-diaminopimeloyl-D-alanyl-D-alanine + UDP-N-acetyl-alpha-D-glucosamine <=> Undecaprenyl-diphospho-N-acetylmuramoyl-(N-acetylglucosamine)-L-alanyl-D-glutamyl-meso-2,6-diaminopimeloyl-D-alanyl-D-alanine + UDP (R05032, EC 2.4.1.227). Catalysed by UDP-N-acetylglucosamine--N-acetylmuramyl-(pentapeptide) pyrophosphoryl-undecaprenol N-acetylglucosamine transferase: murG (BTD91_04085).
* UDP-glucose <=> D-Glucose 1-phosphate. UDP-glucose + H2O <=> UMP + D-Glucose 1-phosphate (R00287, EC 3.6.1.9). Catalysed by nucleoside triphosphate diphosphatase: mazG.
* Sucrose <=> D-Glucose + D-Fructose. Sucrose + H2O <=> D-Fructose + D-Glucose (R00801, EC 3.2.1.26). Catalysed by beta-fructofuranosidase: BTD91_16385.
* alpha,alpha'-Trehalose 6-phosphate <=> D-Glucose. H2O + alpha,alpha'-Trehalose 6-phosphate <=> D-Glucose + D-Glucose 6-phosphate (R00837, EC 3.2.1.93). Catalysed by trehalose-6-phosphate hydrolase: treC (BTD91_02915).
* 2,5-Dioxopentanoate <=> 2-Oxoglutarate. 2,5-Dioxopentanoate + NAD+ + H2O <=> 2-Oxoglutarate + NADH + H+ (R11768, EC 1.2.1.-). Catalysed by alpha-ketoglutaric semialdehyde dehydrogenase: BTD91_14635.
* L-Arabinose <=> L-Ribulose (R01761, EC 5.3.1.4). Catalysed by L-arabinose isomerase: araA (BTD91_18895).
* O-Succinyl-L-homoserine <=> 2-Oxobutanoate. O-Succinyl-L-homoserine + H2O <=> 2-Oxobutanoate + Succinate + Ammonia (R00999, EC 2.5.1.48). Catalysed by cystathionine gamma-synthase: BTD91_07525.
* O-Succinyl-L-homoserine <=> L-Homocysteine. O-Succinyl-L-homoserine + Hydrogen sulfide <=> L-Homocysteine + Succinate (R01288, EC 2.5.1.48). Catalysed by cystathionine gamma-synthase: BTD91_07525.
* 3-Hydroxyanthranilate <=> Cinnavalininate. 2 3-Hydroxyanthranilate + 4 Oxygen <=> Cinnavalininate + 2 Superoxide + 2 Hydrogen peroxide + 2 H+ (R02670, EC 1.11.1.6). Catalysed by catalase: BTD91_17935.
* Nicotinate D-ribonucleotide <=> Deamino-NAD+. Deamino-NAD+ + H2O <=> AMP + Nicotinate D-ribonucleotide (R03004, EC 3.6.1.22, 3.6.1.9). Catalysed by NAD+ diphosphatase: nudC (BTD91_07210); nucleoside triphosphate diphosphatase: mazG.
* Nicotinate D-ribonucleotide <=> Nicotinate D-ribonucleoside. Nicotinate D-ribonucleotide + H2O <=> Nicotinate D-ribonucleoside + Orthophosphate (R03346, EC 3.1.3.5). Catalysed by 5'-nucleotidase: BTD91_20375; 5'/3'-nucleotidase: surE; 5'-nucleotidase / UDP-sugar diphosphatase: BTD91_09850.
* Nicotinate D-ribonucleoside <=> Nicotinate. Nicotinate D-ribonucleoside + Orthophosphate <=> Nicotinate + alpha-D-Ribose 1-phosphate + H+ (R02295, EC 2.4.2.1). Catalysed by purine-nucleoside phosphorylase: deoD.
* NAD+ <=> NADP+. ATP + NAD+ <=> ADP + NADP+ (R00104, EC 2.7.1.23). Catalysed by NAD+ kinase: nadK (BTD91_09770).
* NAD+ <=> NADP+. NADPH + NAD+ <=> NADP+ + NADH (R00112, EC 1.6.1.1). Catalysed by NAD(P) transhydrogenase: sthA (BTD91_07000).
* NAD+ <=> Nicotinamide. NAD+ + Histone N6-acetyl-L-lysine + H2O <=> Nicotinamide + Histone-L-lysine + O-Acetyl-ADP-ribose + H+ (R10633, EC 2.3.1.286). Catalysed by NAD-dependent protein deacetylase/lipoamidase: cobB (BTD91_13935).
* NAD+ <=> Nicotinamide. NAD+ + Protein N6-acetyl-L-lysine + H2O <=> Nicotinamide + Protein lysine + O-Acetyl-ADP-ribose + H+ (R10634, EC 2.3.1.286). Catalysed by NAD-dependent protein deacetylase/lipoamidase: cobB.
* NAD+ <=> NADP+. NADPH + NAD+ + H+ <=> NADP+ + NADH + H+ (R13176, EC 7.1.1.1). Catalysed by proton-translocating NAD(P)+ transhydrogenase subunit alpha: pntA (BTD91_20140); proton-translocating NAD(P)+ transhydrogenase subunit beta: pntB (BTD91_20145).
* dGDP <=> dGTP. dGTP + Pyruvate <=> dGDP + Phosphoenolpyruvate (R01858, EC 2.7.1.40). Catalysed by pyruvate kinase: pyk, pykF.
* dGDP <=> dGMP. ATP + dGMP <=> ADP + dGDP (R02090, EC 2.7.4.8). Catalysed by guanylate kinase: gmk.
* dCDP <=> dCMP. ATP + dCMP <=> ADP + dCDP (R01665, EC 2.7.4.25). Catalysed by CMP/dCMP kinase: cmk.
* L-Alanine <=> Pyruvate. L-Alanine + NAD+ + H2O <=> Pyruvate + Ammonia + NADH + H+ (R00396, EC 1.4.1.1). Catalysed by alanine dehydrogenase: ald (BTD91_11525).
* L-Alanine <=> D-Alanine (R00401, EC 5.1.1.1). Catalysed by alanine racemase: alr (BTD91_04960).
* Formate <=> CO2. Formate + NAD+ <=> H+ + CO2 + NADH (R00519, EC 1.17.1.9). Catalysed by formate dehydrogenase major subunit: fdhF (BTD91_01115), BTD91_13910; formate dehydrogenase iron-sulfur subunit: BTD91_13915; formate dehydrogenase subunit gamma: BTD91_13920.
* L-Citrulline <=> L-Arginine. L-Arginine + H2O <=> L-Citrulline + Ammonia (R00552, EC 3.5.3.6). Catalysed by arginine deiminase: arcA (BTD91_07380), arcA (BTD91_08250).
* L-Arginine <=> D-Arginine (R00567, EC 5.1.1.10). Catalysed by amino-acid racemase: BTD91_17810; amino-acid racemase: alr.
* Indole <=> L-Tryptophan. L-Tryptophan + H2O <=> Indole + Pyruvate + Ammonia (R00673, EC 4.1.99.1). Catalysed by tryptophanase: tnaA (BTD91_00275).
* Indole <=> L-Tryptophan. L-Serine + Indole <=> L-Tryptophan + H2O (R00674, EC 4.2.1.20). Catalysed by tryptophan synthase alpha chain: trpA; tryptophan synthase beta chain: trpB.
* Pyridoxal phosphate <=> Pyridoxamine phosphate. Pyridoxamine phosphate + H2O + Oxygen <=> Pyridoxal phosphate + Ammonia + Hydrogen peroxide (R00277, EC 1.4.3.5). Catalysed by pyridoxamine 5'-phosphate oxidase: pdxH.
* D-Gluconic acid <=> 6-Phospho-D-gluconate. ATP + D-Gluconic acid <=> ADP + 6-Phospho-D-gluconate (R01737, EC 2.7.1.12). Catalysed by gluconokinase: BTD91_15375.
* O-Phospho-L-serine <=> L-Cysteine. O-Phospho-L-serine + Hydrogen sulfide <=> L-Cysteine + Orthophosphate (R07274, EC 2.5.1.47). Catalysed by cysteine synthase: cysK.
* Thiamine <=> 5-(2-Hydroxyethyl)-4-methylthiazole + 4-Amino-5-hydroxymethyl-2-methylpyrimidine. Thiamine + H2O <=> 4-Amino-5-hydroxymethyl-2-methylpyrimidine + 5-(2-Hydroxyethyl)-4-methylthiazole + H+ (R02133, EC 3.5.99.2). Catalysed by thiaminase (transcriptional activator TenA): tenA (BTD91_19155).
* 4-Amino-5-aminomethyl-2-methylpyrimidine <=> 4-Amino-5-hydroxymethyl-2-methylpyrimidine. 4-Amino-5-aminomethyl-2-methylpyrimidine + H2O <=> 4-Amino-5-hydroxymethyl-2-methylpyrimidine + Ammonia (R09993, EC 3.5.99.2). Catalysed by thiaminase (transcriptional activator TenA): tenA.
* Thymine <=> Thymidine. Thymidine + Orthophosphate <=> Thymine + 2-Deoxy-D-ribose 1-phosphate (R01570, EC 2.4.2.2, 2.4.2.4). Catalysed by thymidine phosphorylase: deoA (BTD91_09505); purine/pyrimidine-nucleoside phosphorylase: BTD91_16790.
* Thymidine <=> dTMP. ATP + Thymidine <=> ADP + dTMP (R01567, EC 2.7.1.21). Catalysed by thymidine kinase: BTD91_11690.
* dTTP <=> dTMP. dTTP + H2O <=> dTMP + Diphosphate (R11323, EC 3.6.1.9, 3.6.1.-). Catalysed by nucleoside triphosphate diphosphatase: mazG; nucleoside triphosphate pyrophosphatase: maf.
* dTMP <=> Thymine. dTMP + H2O <=> Thymine + 2-Deoxy-D-ribose 1-phosphate (R12956, EC 3.2.2.10). Catalysed by pyrimidine/purine-5'-nucleotide nucleosidase: BTD91_02985.
* Thymidine <=> dTMP. dTMP + H2O <=> Thymidine + Orthophosphate (R01569, EC 3.1.3.5, 3.1.3.89, 3.1.3.-). Catalysed by 5'-nucleotidase: BTD91_20375; 5'/3'-nucleotidase: surE; 5'-deoxynucleotidase: yfbR; pyrimidine 5'-nucleotidase: yjjG; 5'-nucleotidase / UDP-sugar diphosphatase: BTD91_09850.
* 7,8-Diaminononanoate <=> 8-Amino-7-(carboxyamino)nonanoate. 7,8-Diaminononanoate + CO2 <=> 8-Amino-7-(carboxyamino)nonanoate (R12933, EC 6.3.3.3). Catalysed by dethiobiotin synthetase: bioD.
* 3-Hydroxypimeloyl-CoA <=> 3-Oxopimeloyl-CoA. 3-Hydroxypimeloyl-CoA + NAD+ <=> 3-Oxopimeloyl-CoA + NADH + H+ (R05305, EC 1.1.1.35). Catalysed by 3-hydroxyacyl-CoA dehydrogenase / enoyl-CoA hydratase / 3-hydroxybutyryl-CoA epimerase: fadJ; 3-hydroxyacyl-CoA dehydrogenase / enoyl-CoA hydratase / 3-hydroxybutyryl-CoA epimerase / enoyl-CoA isomerase: fadB.
* 3-Oxopimeloyl-CoA <=> Glutaryl-CoA. 3-Oxopimeloyl-CoA + CoA <=> Glutaryl-CoA + Acetyl-CoA (R05586, EC 2.3.1.16). Catalysed by acetyl-CoA acyltransferase: fadA, fadI.
* Biotin <=> Biotinyl-5'-AMP. ATP + Biotin <=> Diphosphate + Biotinyl-5'-AMP (R01074, EC 6.3.4.15). Catalysed by BirA family transcriptional regulator, biotin operon repressor / biotin---[acetyl-CoA-carboxylase] ligase: birA (BTD91_07130).
* Biotinyl-5'-AMP <=> Holo-[carboxylase]. Biotinyl-5'-AMP + Apo-[carboxylase] <=> AMP + Holo-[carboxylase] (R05145, EC 6.3.4.15). Catalysed by BirA family transcriptional regulator, biotin operon repressor / biotin---[acetyl-CoA-carboxylase] ligase: birA.
* (S)-Ureidoglycolate <=> Urea. (S)-Ureidoglycolate <=> Glyoxylate + Urea (R00776, EC 4.3.2.3). Catalysed by ureidoglycolate lyase: BTD91_16500.
* Urea <=> HCO3-. Urea + 2 H2O <=> HCO3- + 2 Ammonia (R13420, EC 3.5.1.5). Catalysed by urease subunit alpha: ureC (BTD91_03225); urease subunit beta: BTD91_03230; urease subunit gamma: ureA (BTD91_03235).
* HCO3- <=> CO2. HCO3- + H+ <=> CO2 + H2O (R10092, EC 4.2.1.1). Catalysed by carbonic anhydrase: can (BTD91_09135).
* Starch <=> Dextrin. Starch <=> Dextrin + Maltose (R02112, EC 3.2.1.1). Catalysed by alpha-amylase: BTD91_06200, BTD91_18565, BTD91_19055.
* Maltodextrin <=> Maltose. Maltodextrin + H2O <=> Maltose (R11262, EC 3.2.1.1). Catalysed by alpha-amylase: BTD91_06200, BTD91_18565, BTD91_19055.
* Maltose <=> D-Glucose. Amylose + n D-Glucose <=> n Maltose (R05196, EC 2.4.1.25). Catalysed by 4-alpha-glucanotransferase: malQ.
* S-Adenosyl-L-homocysteine <=> S-Inosyl-L-homocysteine. S-Adenosyl-L-homocysteine + H2O <=> S-Inosyl-L-homocysteine + Ammonia (R00193, EC 3.5.4.28). Catalysed by 5-methylthioadenosine/S-adenosylhomocysteine deaminase: BTD91_05000.
* Tetrahydrobiopterin <=> 4a-Hydroxytetrahydrobiopterin. L-Phenylalanine + Tetrahydrobiopterin + Oxygen <=> L-Tyrosine + 4a-Hydroxytetrahydrobiopterin (R07211, EC 1.14.16.1). Catalysed by phenylalanine-4-hydroxylase: BTD91_17160.
* 4a-Hydroxytetrahydrobiopterin <=> Dihydrobiopterin. 4a-Hydroxytetrahydrobiopterin <=> Dihydrobiopterin + H2O (R04734, EC 4.2.1.96). Catalysed by 4a-hydroxytetrahydrobiopterin dehydratase: BTD91_17155.
* Tetrahydrobiopterin <=> 7,8-Dihydrobiopterin. Tetrahydrobiopterin + NADP+ <=> 7,8-Dihydrobiopterin + NADPH + H+ (R11765, EC 1.5.1.3). Catalysed by dihydrofolate reductase: folA.
* Galactosylceramide <=> Sulfatide. Sulfatide + H2O <=> Galactosylceramide + Sulfate (R04856, EC 3.1.6.1). Catalysed by arylsulfatase: BTD91_14545, BTD91_14550.
* Reduced FMN <=> FMN. Reduced FMN + NADP+ <=> FMN + NADPH + H+ (R05706, EC 1.5.1.38). Catalysed by FMN reductase (NADPH): nfsA (BTD91_17800).
* Reduced FMN <=> Prenylated FMNH2. Dimethylallyl phosphate + Reduced FMN <=> Prenylated FMNH2 + Orthophosphate (R11225, EC 2.5.1.129). Catalysed by flavin prenyltransferase: BTD91_08100.
* L-Ribulose 5-phosphate <=> L-Ribulose. ATP + L-Ribulose <=> ADP + L-Ribulose 5-phosphate (R02439, EC 2.7.1.16). Catalysed by L-ribulokinase: BTD91_18885.
* S-(Hydroxymethyl)glutathione <=> S-Formylglutathione. S-(Hydroxymethyl)glutathione + NAD+ <=> S-Formylglutathione + NADH + H+ (R06983, EC 1.1.1.284). Catalysed by S-(hydroxymethyl)glutathione dehydrogenase / alcohol dehydrogenase: BTD91_16330.
* S-Formylglutathione <=> Formate. S-Formylglutathione + H2O <=> Formate + Glutathione (R00527, EC 3.1.2.12). Catalysed by S-formylglutathione hydrolase: fghA (BTD91_16335).
* Methylamine <=> N-Methyl-L-glutamate. Methylamine + L-Glutamate <=> Ammonia + N-Methyl-L-glutamate (R01586, EC 2.1.1.21). Catalysed by methylamine---glutamate N-methyltransferase subunit C: BTD91_11220.
* Trimethylamine <=> Trimethylamine N-oxide. Trimethylamine + 2 Ferricytochrome c + H2O <=> Trimethylamine N-oxide + 2 Ferrocytochrome c + 2 H+ (R02560, EC 1.7.2.3). Catalysed by trimethylamine-N-oxide reductase (cytochrome c): torA (BTD91_11730).
* Molybdoenzyme molybdenum cofactor <=> Guanylyl molybdenum cofactor. Molybdoenzyme molybdenum cofactor + GTP <=> Guanylyl molybdenum cofactor + Diphosphate (R11581, EC 2.7.7.77). Catalysed by molybdenum cofactor guanylyltransferase: mobA (BTD91_13830).
* 5-Oxoproline <=> L-Glutamate. ATP + 5-Oxoproline + 2 H2O <=> ADP + Orthophosphate + L-Glutamate (R00251, EC 3.5.2.9). Catalysed by 5-oxoprolinase (ATP-hydrolysing) subunit A: BTD91_20220.
* Propanoate <=> Propanoyl-CoA. ATP + Propanoate + CoA <=> AMP + Diphosphate + Propanoyl-CoA (R00925, EC 6.2.1.17). Catalysed by propionyl-CoA synthetase: BTD91_00055.
* Propanoate <=> Propanoyl phosphate. ATP + Propanoate <=> ADP + Propanoyl phosphate (R01353, EC 2.7.2.1). Catalysed by acetate kinase: BTD91_01590, BTD91_18835.
* D-Tagatose 6-phosphate <=> D-Tagatose 1,6-bisphosphate. D-Tagatose 6-phosphate + ATP <=> D-Tagatose 1,6-bisphosphate + ADP (R03236, EC 2.7.1.11). Catalysed by 6-phosphofructokinase 1: pfkA.
* D-Tagatose 6-phosphate <=> D-Tagatose 1,6-bisphosphate. CTP + D-Tagatose 6-phosphate <=> CDP + D-Tagatose 1,6-bisphosphate (R03237, EC 2.7.1.11). Catalysed by 6-phosphofructokinase 1: pfkA.
* D-Tagatose 6-phosphate <=> D-Tagatose 1,6-bisphosphate. UTP + D-Tagatose 6-phosphate <=> UDP + D-Tagatose 1,6-bisphosphate (R03238, EC 2.7.1.11). Catalysed by 6-phosphofructokinase 1: pfkA.
* D-Tagatose 6-phosphate <=> D-Tagatose 1,6-bisphosphate. ITP + D-Tagatose 6-phosphate <=> IDP + D-Tagatose 1,6-bisphosphate (R03239, EC 2.7.1.11). Catalysed by 6-phosphofructokinase 1: pfkA.
* myo-Inositol 4-phosphate <=> myo-Inositol. myo-Inositol 4-phosphate + H2O <=> myo-Inositol + Orthophosphate (R01186, EC 3.1.3.25). Catalysed by myo-inositol-1(or 4)-monophosphatase: suhB.
* Agmatine <=> N-Carbamoylputrescine. Agmatine + H2O <=> N-Carbamoylputrescine + Ammonia (R01416, EC 3.5.3.12). Catalysed by agmatine deiminase: aguA (BTD91_16550).
* N-Carbamoylputrescine <=> Putrescine. N-Carbamoylputrescine + H2O <=> Putrescine + CO2 + Ammonia (R01152, EC 3.5.1.53). Catalysed by N-carbamoylputrescine amidase: aguB (BTD91_16555).
* Putrescine <=> Carboxyspermidine. Putrescine + L-Aspartate 4-semialdehyde + NADPH + H+ <=> Carboxyspermidine + H2O + NADP+ (R09079, EC 1.5.1.43). Catalysed by carboxynorspermidine synthase: BTD91_00725.
* Carboxyspermidine <=> Spermidine. Carboxyspermidine <=> Spermidine + CO2 (R09081, EC 4.1.1.96). Catalysed by carboxynorspermidine decarboxylase: nspC.
* 3,4-Dihydroxymandelaldehyde <=> 3,4-Dihydroxyphenylethyleneglycol. 3,4-Dihydroxyphenylethyleneglycol + NAD+ <=> 3,4-Dihydroxymandelaldehyde + NADH + H+ (R04880, EC 1.1.1.1). Catalysed by S-(hydroxymethyl)glutathione dehydrogenase / alcohol dehydrogenase: BTD91_16330; acetaldehyde dehydrogenase / alcohol dehydrogenase: adhE; alcohol dehydrogenase: yiaY (BTD91_14980).
* L-Glutamate 5-semialdehyde <=> L-Glutamate. L-Glutamate 5-semialdehyde + NAD+ + H2O <=> L-Glutamate + NADH + H+ (R00245, EC 1.2.1.88). Catalysed by RHH-type transcriptional regulator, proline utilization regulon repressor / proline dehydrogenase / delta 1-pyrroline-5-carboxylate dehydrogenase: putA.
* 3'-Phosphoadenylyl sulfate <=> Adenylyl sulfate. 3'-Phosphoadenylyl sulfate + H2O <=> Adenylyl sulfate + Orthophosphate (R00508, EC 3.1.3.7). Catalysed by 3'(2'), 5'-bisphosphate nucleotidase: cysQ (BTD91_05710).
* D-Galactose <=> D-Tagatose (R13545, EC 5.3.1.4). Catalysed by L-arabinose isomerase: araA.
* Raffinose <=> Melibiose. Raffinose + H2O <=> Melibiose + D-Fructose (R02410, EC 3.2.1.26). Catalysed by beta-fructofuranosidase: BTD91_16385.
* Stachyose <=> D-Gal alpha 1->6D-Gal alpha 1->6D-Glucose. Stachyose + H2O <=> D-Gal alpha 1->6D-Gal alpha 1->6D-Glucose + D-Fructose (R03635, EC 3.2.1.26). Catalysed by beta-fructofuranosidase: BTD91_16385.
* sn-Glycerol 3-phosphate <=> Glycerone phosphate. sn-Glycerol 3-phosphate + NAD+ <=> Glycerone phosphate + NADH + H+ (R00842, EC 1.1.1.94). Catalysed by glycerol-3-phosphate dehydrogenase (NAD(P)+): gpsA (BTD91_05475).
* sn-Glycerol 3-phosphate <=> Glycerone phosphate. sn-Glycerol 3-phosphate + NADP+ <=> Glycerone phosphate + NADPH + H+ (R00844, EC 1.1.1.94). Catalysed by glycerol-3-phosphate dehydrogenase (NAD(P)+): gpsA.
* sn-Glycerol 3-phosphate <=> Glycerol. ATP + Glycerol <=> ADP + sn-Glycerol 3-phosphate (R00847, EC 2.7.1.30). Catalysed by glycerol kinase: glpK (BTD91_17840).
* sn-Glycerol 3-phosphate <=> Glycerone phosphate. sn-Glycerol 3-phosphate + FAD <=> Glycerone phosphate + FADH2 (R00848, EC 1.1.5.3). Catalysed by glycerol-3-phosphate dehydrogenase: glpD (BTD91_17830).
* sn-Glycerol 3-phosphate <=> 1-Acyl-sn-glycerol 3-phosphate. Acyl phosphate + sn-Glycerol 3-phosphate <=> 1-Acyl-sn-glycerol 3-phosphate + Orthophosphate (R12241, EC 2.3.1.275). Catalysed by acyl phosphate:glycerol-3-phosphate acyltransferase: plsY (BTD91_04320).
* 1,2-Diacyl-sn-glycerol <=> Phosphatidate. ATP + 1,2-Diacyl-sn-glycerol <=> ADP + Phosphatidate (R02240, EC 2.7.1.107). Catalysed by diacylglycerol kinase (ATP): BTD91_06980.
